Lactobacillus rhamnosus LR231 (Tjmoutinho/Lactobacillus): Thiamine metabolism
Organism: Lacticaseibacillus rhamnosus
7 reactions and 8 genes.
The model file names no subsystems; reactions are grouped by the subsystem or pathway that their identifiers have in BiGG, VMH, KEGG or MetaCyc, so a group may be only a fragment of its pathway.

- ATP + Thiamin <=> AMP + TPP + H+ in the cytosol. ATP:thiamine diphosphotransferase (EC 2.7.6.2), encoded by 1408205_._4_._peg_._1437.
- ATP + H+ + Thiamine phosphate <=> ADP + TPP in the cytosol. ATP:thiamin-phosphate phosphotransferase (EC 2.7.4.16), encoded by 1408205_._4_._peg_._931.
- H2O + Thiamin => H+ + Toxopyrimidine + 4-Methyl-5--2-hydroxyethyl-thiazole in the cytosol. Thiamin hydrolase (EC 3.5.99.2), encoded by 1408205_._4_._peg_._325 or 1408205_._4_._peg_._2575.
- ATP + Toxopyrimidine <=> ADP + H+ + 4-Amino-5-phosphomethyl-2-methylpyrimidine in the cytosol. ATP:4-amino-5-hydroxymethyl-2-methylpyrimidine 5-phosphotransferase (EC 2.7.1.49), encoded by 1408205_._4_._peg_._329 or 1408205_._4_._peg_._566.
- ATP + H+ + 4-Amino-5-phosphomethyl-2-methylpyrimidine <=> ADP + 4-Amino-2-methyl-5-diphosphomethylpyrimidine in the cytosol. ATP:4-amino-2-methyl-5-phosphomethylpyrimidine phosphotransferase (EC 2.7.4.7), encoded by 1408205_._4_._peg_._329 or 1408205_._4_._peg_._566.
- 4-Methyl-5--2-phosphoethyl-thiazole + 4-Amino-2-methyl-5-diphosphomethylpyrimidine <=> PPi + Thiamine phosphate in the cytosol. 2-methyl-4-amino-5-hydroxymethylpyrimidine-diphosphate:4-methyl-5-(2-phosphoethyl)-thiazole 2-methyl-4-aminopyridine-5-methenyltransferase (EC 2.5.1.3), encoded by 1408205_._4_._peg_._328.
- ATP + 4-Methyl-5--2-hydroxyethyl-thiazole <=> ADP + H+ + 4-Methyl-5--2-phosphoethyl-thiazole in the cytosol. ATP:4-methyl-5-(2-hydroxyethyl)-thiazole 2-phosphotransferase (EC 2.7.1.50), encoded by 1408205_._4_._peg_._327.

Genes: 1408205_._4_._peg_._328, 1408205_._4_._peg_._329, 1408205_._4_._peg_._566, 1408205_._4_._peg_._1437, 1408205_._4_._peg_._325, 1408205_._4_._peg_._2575, 1408205_._4_._peg_._327, 1408205_._4_._peg_._931